Path2Models BMID000000140826: C5-Branched dibasic acid metabolism
Organism: Halothiobacillus neapolitanus (strain ATCC 23641 / c2)
5 reactions and 8 genes.
The model assigns no subsystems; reactions are grouped by the KEGG pathway of their KEGG reaction, so a group may be only a fragment of its pathway. Arrows are two-way because the pipeline did not curate directions.

1. R03898, EC 4.2.1.35
   H2O + citraconate(2-) <-> D-erythro-3-methylmalate(2-)  (intracellular)
   Genes: Hneap_1718 or Hneap_1719

2. (2R,3S)-3-methylmalate:NAD+ oxidoreductase, EC 1.1.1.85, 1.1.1.n5
   NADH(2-) + CO(2) + 2-oxobutanoate <-> D-erythro-3-methylmalate(2-) + NAD(+)  (intracellular)
   Genes: Hneap_1716

3. (R)-2-Methylmalate hydro-lyase, EC 4.2.1.35
   H2O + citraconate(2-) <-> D-citramalate(2-)  (intracellular)
   Genes: Hneap_1718 or Hneap_1719

4. pyruvate:pyruvate acetaldehydetransferase (decarboxylating), EC 2.2.1.6, 4.1.3.18
   H(+) + 2 pyruvate <-> CO(2) + 2-acetyllactate  (intracellular)
   Genes: Hneap_1901 or Hneap_1902 or MetaCyc_GIVV_1947_MONOMER

5. Itaconate:CoA ligase (ADP-forming), EC 6.2.1.5
   CoA + itaconate(2-) + ATP <-> itaconyl-CoA(5-) + ADP + phosphate  (intracellular)
   Genes: Hneap_1988 or Hneap_1989

Genes: Hneap_1718, Hneap_1719, Hneap_1716, Hneap_1901, Hneap_1902, MetaCyc_GIVV_1947_MONOMER, Hneap_1988, Hneap_1989